One subsystem of Lactobacillus reuteri TD1 (Tjmoutinho/Lactobacillus), a genome-scale metabolic model of Limosilactobacillus reuteri TD1: 9 reactions and 8 genes.
The model file names no subsystems; reactions are grouped by the subsystem or pathway that their identifiers have in BiGG, VMH, KEGG or MetaCyc, so a group may be only a fragment of its pathway.

1. ATP:(R)-mevalonate 5-phosphotransferase, EC 2.7.1.36
   ATP + Mevalonic acid ⇌ ADP + H+ + 5-phosphomevalonate  (cytosol)
   Genes: 1358027_._3_._peg_._946 or 1358027_._3_._peg_._939

2. ATP:(R)-5-phosphomevalonate phosphotransferase, EC 2.7.4.2
   ATP + H+ + 5-phosphomevalonate ⇌ ADP + 5-diphosphomevalonate  (cytosol)
   Genes: 1358027_._3_._peg_._944

3. ATP:(R)-5-diphosphomevalonate carboxy-lyase (adding ATP; isopentenyl-diphosphate-forming), EC 4.1.1.33
   ATP + 5-diphosphomevalonate → ADP + Phosphate + CO2 + Isopentenyldiphosphate  (cytosol)
   Genes: 1358027_._3_._peg_._945

4. Isopentenyl-diphosphate delta3-delta2-isomerase, EC 5.3.3.2
   Isopentenyldiphosphate ⇌ DMAPP  (cytosol)
   Genes: 1358027_._3_._peg_._943

5. Dimethylallyl-diphosphate:isopentenyl-diphosphate, EC 2.5.1.1
   Isopentenyldiphosphate + DMAPP → PPi + H+ + Geranyldiphosphate  (cytosol)
   Genes: 1358027_._3_._peg_._1264

6. Geranyl-diphosphate:isopentenyl-diphosphate geranyltrans-transferase, EC 2.5.1.10
   Isopentenyldiphosphate + Geranyldiphosphate → PPi + H+ + Farnesyldiphosphate  (cytosol)
   Genes: 1358027_._3_._peg_._1264 or 1358027_._3_._peg_._1264

7. Undecaprenyl diphosphate synthase, EC 2.5.1.31
   8 Isopentenyldiphosphate + Farnesyldiphosphate ⇌ 8 PPi + 8 H+ + Bactoprenyl diphosphate  (cytosol)
   Genes: 1358027_._3_._peg_._776

8. (2E,6E)-farnesyl-diphosphate:isopentenyl-diphosphate farnesyltranstransferase (adding 3 isopentenyl units), EC 2.5.1.83
   3 Isopentenyldiphosphate + Farnesyldiphosphate → 3 PPi + 3 H+ + all-trans-Hexaprenyl diphosphate  (cytosol)

9. (R)-Mevalonate:NAD+ oxidoreductase (CoA-acetylating), EC 1.1.1.88
   2 NAD + CoA + Mevalonic acid ⇌ 2 NADH + 2 H+ + HMG-CoA  (cytosol)
   Genes: 1358027_._3_._peg_._209

Subsystem: Terpenoid backbone biosynthesis